# Cardiolipin Biosynthesis CL(18:3(9Z,12Z,15Z)/18:3(9Z,12Z,15Z)/20:3(8Z,11Z,14Z)/20:4(8Z,11Z,14Z,17Z)) (SMP0086531, PW087550)

Organism: Caenorhabditis elegans
Category: Metabolite Pathway / Metabolic

## Description
Cardiolipin (CL) is an important component of the inner mitochondrial membrane where it constitutes about 20% of the total lipid composition. It is essential for the optimal function of numerous enzymes that are involved in mitochondrial energy metabolism (Wikipedia). Cardiolipin biosynthesis occurs mainly in the mitochondria, but there also exists an alternative synthesis route for CDP-diacylglycerol that takes place in the endoplasmic reticulum. This second route may supplement this pathway. All membrane-localized enzymes are coloured dark green in the image. First, dihydroxyacetone phosphate (or glycerone phosphate) from glycolysis is used by the cytosolic enzyme glycerol-3-phosphate dehydrogenase [NAD(+)] to synthesize sn-glycerol 3-phosphate. Second, the mitochondrial outer membrane enzyme glycerol-3-phosphate acyltransferase esterifies an acyl-group to the sn-1 position of sn-glycerol 3-phosphate to form 1-acyl-sn-glycerol 3-phosphate (lysophosphatidic acid or LPA). Third, the enzyme 1-acyl-sn-glycerol-3-phosphate acyltransferase converts LPA into phosphatidic acid (PA or 1,2-diacyl-sn-glycerol 3-phosphate) by esterifying an acyl-group to the sn-2 position of the glycerol backbone. PA is then transferred to the inner mitochondrial membrane to continue cardiolipin synthesis. Fourth, magnesium-dependent phosphatidate cytidylyltransferase catalyzes the conversion of PA into CDP-diacylglycerol. Fifth, CDP-diacylglycerol--glycerol-3-phosphate 3-phosphatidyltransferase synthesizes phosphatidylglycerophosphate (PGP). Sixth, phosphatidylglycerophosphatase and protein-tyrosine phosphatase dephosphorylates PGP to form phosphatidylglycerol (PG). Last, cardiolipin synthase catalyzes the synthesis of cardiolipin by transferring a phosphatidyl group from a second CDP-diacylglycerol to PG.

## Proteins
Probable glycerol-3-phosphate dehydrogenase 2 (gpdh-2, P34517); Probable cardiolipin synthase (CMP-forming) (crls-1, O01916); Uncharacterized protein (F13D11.3, Q19388); CDP-diacylglycerol--glycerol-3-phosphate 3-phosphatidyltransferase (pgs-1, Q9BL79); Phosphatidate cytidylyltransferase (cdgs-1, P53439); Putative 1-acyl-sn-glycerol-3-phosphate acyltransferase acl-1 (acl-1, Q93841); Probable glycerol-3-phosphate acyltransferase, mitochondrial (acl-6, Q22949)

## Metabolites
CDP-DG(18:3(9Z,12Z,15Z)/18:3(9Z,12Z,15Z)); CDP-DG(20:3(8Z,11Z,14Z)/20:4(8Z,11Z,14Z,17Z)); CL(18:3(9Z,12Z,15Z)/18:3(9Z,12Z,15Z)/20:3(8Z,11Z,14Z)/20:4(8Z,11Z,14Z,17Z)); Coenzyme A; Cytidine monophosphate; Cytidine triphosphate; Dihydroxyacetone phosphate; Glycerol 3-phosphate; Hydrogen Ion; LPA(18:3(9Z,12Z,15Z)/0:0); NAD; NADH; PA(18:3(9Z,12Z,15Z)/18:3(9Z,12Z,15Z)); PG(18:3(9Z,12Z,15Z)/18:3(9Z,12Z,15Z)); PGP(18:3(9Z,12Z,15Z)/18:3(9Z,12Z,15Z)); Phosphate; Pyrophosphate; Water; alpha-Linolenoyl-CoA

## Reactions and transport
1. NADH + Dihydroxyacetone phosphate + Hydrogen Ion => NAD + Glycerol 3-phosphate; catalyst: Glycerol-3-phosphate dehydrogenase [NAD(+)], cytoplasmic (gpdh-2)
2. alpha-Linolenoyl-CoA + Glycerol 3-phosphate => Coenzyme A + LPA(18:3(9Z,12Z,15Z)/0:0); catalyst: Probable glycerol-3-phosphate acyltransferase, mitochondrial (acl-6)
3. alpha-Linolenoyl-CoA + LPA(18:3(9Z,12Z,15Z)/0:0) => Coenzyme A + PA(18:3(9Z,12Z,15Z)/18:3(9Z,12Z,15Z)); catalyst: Putative 1-acyl-sn-glycerol-3-phosphate acyltransferase acl-1 (acl-1)
4. Transport: PA(18:3(9Z,12Z,15Z)/18:3(9Z,12Z,15Z)) [Mitochondrial Outer Membrane] => PA(18:3(9Z,12Z,15Z)/18:3(9Z,12Z,15Z)) [Mitochondrial Inner Membrane]
5. Cytidine triphosphate + PA(18:3(9Z,12Z,15Z)/18:3(9Z,12Z,15Z)) => CDP-DG(18:3(9Z,12Z,15Z)/18:3(9Z,12Z,15Z)) + Pyrophosphate; catalyst: Phosphatidate cytidylyltransferase (cdgs-1); EC 2.7.7.41
6. CDP-DG(18:3(9Z,12Z,15Z)/18:3(9Z,12Z,15Z)) + Glycerol 3-phosphate => Cytidine monophosphate + PGP(18:3(9Z,12Z,15Z)/18:3(9Z,12Z,15Z)); catalyst: CDP-diacylglycerol--glycerol-3-phosphate 3-phosphatidyltransferase (pgs-1); EC 2.7.8.5
7. Water + PGP(18:3(9Z,12Z,15Z)/18:3(9Z,12Z,15Z)) => PG(18:3(9Z,12Z,15Z)/18:3(9Z,12Z,15Z)) + Phosphate; catalyst: Uncharacterized protein (F13D11.3)
8. CDP-DG(20:3(8Z,11Z,14Z)/20:4(8Z,11Z,14Z,17Z)) + PG(18:3(9Z,12Z,15Z)/18:3(9Z,12Z,15Z)) => Cytidine monophosphate + CL(18:3(9Z,12Z,15Z)/18:3(9Z,12Z,15Z)/20:3(8Z,11Z,14Z)/20:4(8Z,11Z,14Z,17Z)); catalyst: Probable cardiolipin synthase (CMP-forming) (crls-1)

## Linked pathways
Glycolysis via Dihydroxyacetone phosphate

## References
PMID 22409430, PMID 28978773, PMID 26121959, PMID 7906398, PMID 9851916, PMID 24449268